ecModel_batch (SysBioChalmers/EnzymeConstrained_humanModels): Fatty acid desaturation (even-chain)
Organism: Homo sapiens
38 reactions and 6 genes.

1. (arm) (arm_HMR_2281)
   H+ + myristoyl-CoA + NADPH + O2 → pmet_HMR_2281  (cytosol)
   Genes: SCD or SCD5

2. (No1) (HMR_2281No1)
   pmet_HMR_2281 [cytosol] + 0.00079365 prot_O00767 [extracellular] → (9E)-tetradecenoyl-CoA [cytosol] + 2 H2O [cytosol] + NADP+ [cytosol]
   Genes: SCD

3. (No2) (HMR_2281No2)
   pmet_HMR_2281 [cytosol] + 0.00079365 prot_Q86SK9 [extracellular] → (9E)-tetradecenoyl-CoA [cytosol] + 2 H2O [cytosol] + NADP+ [cytosol]
   Genes: SCD5

4. (arm) (arm_HMR_2282)
   H+ + myristoyl-CoA + NADPH + O2 → pmet_HMR_2282  (cytosol)
   Genes: SCD or SCD5

5. (No1) (HMR_2282No1)
   0.00079365 prot_O00767 [extracellular] + pmet_HMR_2282 [cytosol] → (7Z)-tetradecenoyl-CoA [cytosol] + 2 H2O [cytosol] + NADP+ [cytosol]
   Genes: SCD

6. (No2) (HMR_2282No2)
   0.00079365 prot_Q86SK9 [extracellular] + pmet_HMR_2282 [cytosol] → (7Z)-tetradecenoyl-CoA [cytosol] + 2 H2O [cytosol] + NADP+ [cytosol]
   Genes: SCD5

7. (arm) (arm_HMR_2284)
   H+ + myristoyl-CoA + NADPH + O2 → pmet_HMR_2284  (cytosol)
   Genes: SCD or SCD5

8. (No1) (HMR_2284No1)
   0.00079365 prot_O00767 [extracellular] + pmet_HMR_2284 [cytosol] → 5-tetradecenoyl-CoA [cytosol] + 2 H2O [cytosol] + NADP+ [cytosol]
   Genes: SCD

9. (No2) (HMR_2284No2)
   0.00079365 prot_Q86SK9 [extracellular] + pmet_HMR_2284 [cytosol] → 5-tetradecenoyl-CoA [cytosol] + 2 H2O [cytosol] + NADP+ [cytosol]
   Genes: SCD5

10. (arm) (arm_HMR_2286)
   H+ + NADPH + O2 + palmitoyl-CoA → pmet_HMR_2286  (cytosol)
   Genes: SCD or SCD5

11. (No1) (HMR_2286No1)
   0.00079365 prot_O00767 [extracellular] + pmet_HMR_2286 [cytosol] → 2 H2O [cytosol] + NADP+ [cytosol] + palmitoleoyl-CoA [cytosol]
   Genes: SCD

12. (No2) (HMR_2286No2)
   0.00079365 prot_Q86SK9 [extracellular] + pmet_HMR_2286 [cytosol] → 2 H2O [cytosol] + NADP+ [cytosol] + palmitoleoyl-CoA [cytosol]
   Genes: SCD5

13. (arm) (arm_HMR_2287)
   H+ + NADPH + O2 + palmitoyl-CoA → pmet_HMR_2287  (cytosol)
   Genes: SCD or SCD5

14. (No1) (HMR_2287No1)
   0.00079365 prot_O00767 [extracellular] + pmet_HMR_2287 [cytosol] → 7-hexadecenoyl-CoA [cytosol] + 2 H2O [cytosol] + NADP+ [cytosol]
   Genes: SCD

15. (No2) (HMR_2287No2)
   0.00079365 prot_Q86SK9 [extracellular] + pmet_HMR_2287 [cytosol] → 7-hexadecenoyl-CoA [cytosol] + 2 H2O [cytosol] + NADP+ [cytosol]
   Genes: SCD5

16. (arm) (arm_HMR_2292)
   H+ + NADPH + O2 + stearoyl-CoA → pmet_HMR_2292  (cytosol)
   Genes: SCD or SCD5

17. (No1) (HMR_2292No1)
   0.00079365 prot_O00767 [extracellular] + pmet_HMR_2292 [cytosol] → (13Z)-octadecenoyl-CoA [cytosol] + 2 H2O [cytosol] + NADP+ [cytosol]
   Genes: SCD

18. (No2) (HMR_2292No2)
   0.00079365 prot_Q86SK9 [extracellular] + pmet_HMR_2292 [cytosol] → (13Z)-octadecenoyl-CoA [cytosol] + 2 H2O [cytosol] + NADP+ [cytosol]
   Genes: SCD5

19. (arm) (arm_HMR_2293)
   H+ + NADPH + O2 + stearoyl-CoA → pmet_HMR_2293  (cytosol)
   Genes: SCD or SCD5

20. (No1) (HMR_2293No1)
   0.00079365 prot_O00767 [extracellular] + pmet_HMR_2293 [cytosol] → cis-vaccenoyl-CoA [cytosol] + 2 H2O [cytosol] + NADP+ [cytosol]
   Genes: SCD

21. (No2) (HMR_2293No2)
   0.00079365 prot_Q86SK9 [extracellular] + pmet_HMR_2293 [cytosol] → cis-vaccenoyl-CoA [cytosol] + 2 H2O [cytosol] + NADP+ [cytosol]
   Genes: SCD5

22. (arm) (arm_HMR_2294)
   H+ + NADPH + O2 + stearoyl-CoA → pmet_HMR_2294  (cytosol)
   Genes: SCD or SCD5 or FADS6

23. (No1) (HMR_2294No1)
   0.00079365 prot_O00767 [extracellular] + pmet_HMR_2294 [cytosol] → 2 H2O [cytosol] + NADP+ [cytosol] + oleoyl-CoA [cytosol]
   Genes: SCD

24. (arm) (arm_HMR_2359)
   H+ + NADPH + O2 + oleoyl-CoA → pmet_HMR_2359  (cytosol)
   Genes: FADS2 or FADS1 or FADS3

25. (No1) (HMR_2359No1)
   pmet_HMR_2359 [cytosol] + 0.0073409 prot_O95864 [extracellular] → (6Z,9Z)-octadecadienoyl-CoA [cytosol] + 2 H2O [cytosol] + NADP+ [cytosol]
   Genes: FADS2

26. (No2) (HMR_2359No2)
   pmet_HMR_2359 [cytosol] + 0.00079365 prot_O60427 [extracellular] → (6Z,9Z)-octadecadienoyl-CoA [cytosol] + 2 H2O [cytosol] + NADP+ [cytosol]
   Genes: FADS1

27. (No3) (HMR_2359No3)
   pmet_HMR_2359 [cytosol] + 0.00079365 prot_Q9Y5Q0 [extracellular] → (6Z,9Z)-octadecadienoyl-CoA [cytosol] + 2 H2O [cytosol] + NADP+ [cytosol]
   Genes: FADS3

28. (No2) (HMR_2294No2)
   0.00079365 prot_Q86SK9 [extracellular] + pmet_HMR_2294 [cytosol] → 2 H2O [cytosol] + NADP+ [cytosol] + oleoyl-CoA [cytosol]
   Genes: SCD5

29. (arm) (arm_HMR_2295)
   H+ + NADPH + O2 + stearoyl-CoA → pmet_HMR_2295  (cytosol)
   Genes: SCD or SCD5

30. (No1) (HMR_2295No1)
   0.00079365 prot_O00767 [extracellular] + pmet_HMR_2295 [cytosol] → (9E)-octadecenoyl-CoA [cytosol] + 2 H2O [cytosol] + NADP+ [cytosol]
   Genes: SCD

31. (No2) (HMR_2295No2)
   0.00079365 prot_Q86SK9 [extracellular] + pmet_HMR_2295 [cytosol] → (9E)-octadecenoyl-CoA [cytosol] + 2 H2O [cytosol] + NADP+ [cytosol]
   Genes: SCD5

32. (arm) (arm_HMR_2296)
   H+ + NADPH + O2 + stearoyl-CoA → pmet_HMR_2296  (cytosol)
   Genes: SCD or SCD5

33. (No1) (HMR_2296No1)
   0.00079365 prot_O00767 [extracellular] + pmet_HMR_2296 [cytosol] → (7Z)-octadecenoyl-CoA [cytosol] + 2 H2O [cytosol] + NADP+ [cytosol]
   Genes: SCD

34. (No2) (HMR_2296No2)
   0.00079365 prot_Q86SK9 [extracellular] + pmet_HMR_2296 [cytosol] → (7Z)-octadecenoyl-CoA [cytosol] + 2 H2O [cytosol] + NADP+ [cytosol]
   Genes: SCD5

35. (arm) (arm_HMR_2365)
   (8Z,11Z)-eicosadienoyl-CoA + H+ + NADPH + O2 → pmet_HMR_2365  (cytosol)
   Genes: FADS2 or FADS1 or FADS3

36. (No1) (HMR_2365No1)
   0.0073409 prot_O95864 [extracellular] + pmet_HMR_2365 [cytosol] → (5Z,8Z,11Z)-eicosatrienoyl-CoA [cytosol] + 2 H2O [cytosol] + NADP+ [cytosol]
   Genes: FADS2

37. (No2) (HMR_2365No2)
   0.00079365 prot_O60427 [extracellular] + pmet_HMR_2365 [cytosol] → (5Z,8Z,11Z)-eicosatrienoyl-CoA [cytosol] + 2 H2O [cytosol] + NADP+ [cytosol]
   Genes: FADS1

38. (No3) (HMR_2365No3)
   0.00079365 prot_Q9Y5Q0 [extracellular] + pmet_HMR_2365 [cytosol] → (5Z,8Z,11Z)-eicosatrienoyl-CoA [cytosol] + 2 H2O [cytosol] + NADP+ [cytosol]
   Genes: FADS3